One subsystem of Path2Models BMID000000141262, a genome-scale metabolic model of Zymomonas mobilis subsp. mobilis (strain ATCC 31821 / ZM4 / CP4): 11 reactions and 10 genes.
The model assigns no subsystems; reactions are grouped by the KEGG pathway of their KEGG reaction, so a group may be only a fragment of its pathway. Arrows are two-way because the pipeline did not curate directions.

1. O3-acetyl-L-serine:hydrogen-sulfide 2-amino-2-carboxyethyltransferase, EC 2.5.1.47, 2.5.1.49, 2.5.1.65, 4.2.99.8
   acetate + L-cysteine zwitterion <=> O-acetyl-L-serine zwitterion + hydrogen sulfide  (intracellular)
   Genes: ZMO0748 or ZMO0821

2. acetyl-CoA:L-serine O-acetyltransferase, EC 2.3.1.30
   CoA + O-acetyl-L-serine zwitterion <=> acetyl-CoA(4-) + L-serine  (intracellular)
   Genes: ZMO1730

3. hydrogen-sulfide:NADP+ oxidoreductase, EC 1.8.1.2, 1.8.2.2
   3 H2O + 3 NADP(+) + hydrogen sulfide <=> 3 H(+) + 3 NADPH + HSO(3)(-)  (intracellular)
   Genes: ZMO0008 or ZMO0009

4. adenosine 3',5'-bisphosphate,sulfite:oxidized-thioredoxin oxidoreductase (3'-phosphoadenosine-5'-phosphosulfate -forming), EC 1.8.4.8
   H(+) + thioredoxin disulfide + adenosine 3',5'-bisphosphate + HSO(3)(-) <=> thioredoxin + 3'-phosphoadenosine-5'-phosphosulfate  (intracellular)
   Genes: ZMO0007

5. ATP:adenylylsulfate 3'-phosphotransferase, EC 2.7.1.25
   H(+) + 3'-phosphoadenosine-5'-phosphosulfate + ADP <=> adenosine 5'-phosphosulfate + ATP  (intracellular)
   Genes: ZMO0003 or ZMO0734

6. ATP:sulfate adenylyltransferase, EC 2.7.7.4
   H(+) + ATP + sulfate <=> diphosphate(3-) + adenosine 5'-phosphosulfate  (intracellular)
   Genes: ZMO0004 or ZMO0005

7. 3'-Phospho-5'-adenylyl sulfate 3'-phosphohydrolase, EC 3.1.3.7
   H2O + 3'-phosphoadenosine-5'-phosphosulfate <=> adenosine 5'-phosphosulfate + phosphate  (intracellular)
   Genes: ZMO0734 or ZMO0003

8. ADP:sulfate adenylyltransferase, EC 2.7.7.5
   H(+) + sulfate + ADP <=> adenosine 5'-phosphosulfate + phosphate  (intracellular)
   Genes: ZMO0004 or ZMO0005

9. Adenylylsulfate sulfohydrolase, EC 3.6.2.1
   H2O + adenosine 5'-phosphosulfate <=> 2 H(+) + AMP + sulfate  (intracellular)
   Genes: ZMO0004 or ZMO0005

10. Hydrogen-sulfide:ferredoxin oxidoreductase, EC 1.8.7.1
   8 H(+) + 3 reduced ferredoxin + HSO(3)(-) <=> 3 oxidized ferredoxin + 3 H2O + hydrogen sulfide  (intracellular)
   Genes: ZMO0008 or ZMO0009

11. hydrogen-sulfide:acceptor oxidoreductase, EC 1.8.99.1
   3 H2O + hydrogen sulfide + an oxidized electron acceptor <=> 6 H(+) + AH2 + HSO(3)(-)  (intracellular)
   Genes: ZMO0008 or ZMO0009

Subsystem: Sulfur metabolism